The Consensus Genome-Scale Metabolic Model of Yeast (hongzhonglu/digital_cell_course): Fructose and mannose metabolism
Organism: Saccharomyces cerevisiae S288C
6 reactions and 4 genes.

- D-mannose 1-phosphate + GTP + H+ -> diphosphate + GDP-alpha-D-mannose in the cytoplasm. mannose-1-phosphate guanylyltransferase (EC 2.7.7.13), encoded by PSA1.
- D-mannose 1-phosphate <-> D-mannose 6-phosphate in the cytoplasm. phosphomannomutase (EC 5.4.2.8), encoded by SEC53.
- D-mannose 6-phosphate <-> D-fructose 6-phosphate in the cytoplasm. mannose-6-phosphate isomerase (EC 5.3.1.8), encoded by PMI40. alternative MetaNetX ID MNXR124423 (PR #220)
- ATP + D-fructose 1-phosphate -> ADP + D-fructose 1,6-bisphosphate + H+ in the cytoplasm. fructose-1-phosphate kinase, no gene assigned.
- H2O + 2-O-(6-phospho-alpha-D-mannosyl)-D-glycerate -> D-mannose 6-phosphate + D-Glycerate in the vacuole. 2-O-(6-phospho-alpha-D-mannosyl)-D-glycerate 6-phosphomannohydrolase (EC 3.2.1.24), encoded by AMS1. added after new annotation (PR #142) | KEGG ID curated (PR #220)
- H2O + alpha-D-mannoside -> alpha-D-mannopyranose + non glycosylated sugar acceptor in the vacuole. Alpha-mannosidase (EC 3.2.1.24) (Alpha-D-mannoside mannohydrolase), encoded by AMS1. added after new annotation (PR #142)

Genes: PSA1, PMI40, SEC53, AMS1